AGORA2 Mycobacterium abscessus 5S 1212: Glutathione metabolism
Organism: Mycobacterium abscessus 5S 1212
5 reactions and 9 genes.
Reactions are grouped by the subsystem they have in other AGORA2 strains.

reaction | equation | compartment | EC | gene rule | PMID
5GLUP5T1: (5-Glutamyl)-peptide:amino-acid 5-glutamyltransferase | L-3-Cyanoalanine + L-glutamate + H+ <=> gamma-Glutamyl-beta-cyanoalanine + H2O | cytoplasm | 2.3.2.2 | HJ86_RS01750 or HJ86_RS03445 | -
5GLUP5T2: (5-Glutamyl)-peptide:amino-acid 5-glutamyltransferase | L-3-Cyanoalanine + L-glutamate + 2 H+ => gamma-Glutamyl-3-aminopropiononitrile + CO2 + H2O | cytoplasm | 2.3.2.2 | HJ86_RS03445 or HJ86_RS01750 | -
AMPTASECG: Alanyl Aminopeptidase (Cys-Gly) | L-cysteinylglycine + H2O => L-cysteine + Glycine | cytoplasm | 3.4.11.1, 3.4.11.2, 3.4.11.23, 3.4.13.-, 3.4.13.18 | HJ86_RS15250 or HJ86_RS11865 or HJ86_RS05780 or HJ86_RS19175 or HJ86_RS03690 or HJ86_RS20645 | -
GGTA: Gamma-glutamyltransferase | L-cysteinylglycine + L-glutamate => Reduced glutathione + H2O | cytoplasm | 2.3.2.2 | HJ86_RS03445 or HJ86_RS01750 | -
GTHP: Glutathione Peroxidase | 2 Reduced glutathione + Hydrogen peroxide => Oxidized glutathione + 2 H2O | cytoplasm | 1.11.1.9 | HJ86_RS01795 | -

Genes: HJ86_RS01750, HJ86_RS03445, HJ86_RS15250, HJ86_RS11865, HJ86_RS05780, HJ86_RS19175, HJ86_RS03690, HJ86_RS20645, HJ86_RS01795